iML1515_TFA (SchubertP/DeleteriousGenes): C4 photosynthetic carbon assimilation cycle, NADP-ME type
Organism: Escherichia coli str. K-12 substr. MG1655
2 reactions.
The model file names no subsystems; reactions are grouped by the subsystem or pathway that their identifiers have in BiGG, VMH, KEGG or MetaCyc, so a group may be only a fragment of its pathway.

Boundary reactions, extracellular space, leaves the system: Pyruvate; L-Malate.